One subsystem of KBase model GCF_000196815.1, a genome-scale metabolic model of Nitrospira defluvii: 7 reactions and 4 genes.
The model file names no subsystems; reactions are grouped by the subsystem or pathway that their identifiers have in BiGG, VMH, KEGG or MetaCyc, so a group may be only a fragment of its pathway.

1. 5-methyltetrahydrofolate:NADP+ oxidoreductase, EC 1.5.1.20
   NADP + 5-Methyltetrahydrofolate ⇌ NADPH + H+ + 5-10-Methylenetetrahydrofolate  (cytosol)
   Genes: NIDE_RS03725

2. 5,10-methylenetetrahydrofolate:NADP+ oxidoreductase, EC 1.5.1.5
   NADP + 5-10-Methylenetetrahydrofolate ⇌ NADPH + 5-10-Methenyltetrahydrofolate  (cytosol)
   Genes: NIDE_RS03720

3. 5,10-Methenyltetrahydrofolate 5-hydrolase(decyclizing), EC 3.5.4.9
   H2O + 5-10-Methenyltetrahydrofolate ⇌ H+ + 10-Formyltetrahydrofolate  (cytosol)
   Genes: NIDE_RS16970 or NIDE_RS03720

4. Formate:tetrahydrofolate ligase (ADP-forming), EC 6.3.4.3
   ATP + Formate + Tetrahydrofolate ⇌ ADP + Phosphate + 10-Formyltetrahydrofolate  (cytosol)
   Genes: NIDE_RS16970

5. 5-methyltetrahydrofolate:NAD+ oxidoreductase, EC 1.5.1.20
   NAD + 5-Methyltetrahydrofolate ⇌ NADH + H+ + 5-10-Methylenetetrahydrofolate  (cytosol)
   Genes: NIDE_RS03725

6. 5,6,7,8-Tetrahydrofolate:NADP+ oxidoreductase, EC 1.5.1.3
   NADP + Tetrahydrofolate ⇌ NADPH + H+ + Dihydrofolate  (cytosol)
   Genes: NIDE_RS12890

7. Dihydrofolate:NADP+ oxidoreductase, EC 1.5.1.3
   NADP + Dihydrofolate ⇌ NADPH + H+ + Folate  (cytosol)
   Genes: NIDE_RS12890

Genes: NIDE_RS03725, NIDE_RS03720, NIDE_RS16970, NIDE_RS12890

Subsystem: One carbon pool by folate